Arginine and proline metabolism in an organism or community that the file does not name
Subsystem of SRR9206137.asm1 (Gibbons-Lab/2021_microbiome_course_data), a genome-scale metabolic model of an organism or community that the file does not name. It holds 33 reactions and 22 genes.
The model file names no subsystems; reactions are grouped by the subsystem or pathway that their identifiers have in BiGG, VMH, KEGG or MetaCyc, so a group may be only a fragment of its pathway.

1. Aminobutyraldehyde dehydrogenase, EC 1.2.1.-, 1.2.1.19, 1.2.1.3
   4-Aminobutanal + H2O + Nicotinamide adenine dinucleotide => 4-Aminobutanoate + 2 H+ + Nicotinamide adenine dinucleotide - reduced  (cytosol)
   Genes: k141_63_13
   Rhea 19105, 19106; KEGG R02549; MetaNetX MNXR95191

2. 4-aminobutyrate transaminase, EC 2.6.1.19
   4-Aminobutanoate + 2-Oxoglutarate => L-Glutamate + Succinic semialdehyde  (cytosol)
   Genes: k141_65_94 or k141_91_50
   Rhea 23352, 23353; KEGG R01648; MetaNetX MNXR95186

3. N-acetylglutamate synthase, EC 2.3.1.1
   Acetyl-CoA + L-Glutamate => N-Acetyl-L-glutamate + Coenzyme A + H+  (cytosol)
   Genes: k141_38_4
   Rhea 24292, 24293; KEGG R00259; MetaNetX MNXR95259

4. Acetylglutamate kinase, EC 2.7.2.8
   N-Acetyl-L-glutamate + ATP => N-Acetyl-L-glutamyl 5-phosphate + ADP  (cytosol)
   Genes: k141_134_16
   Rhea 14629, 14630; KEGG R02649; MetaNetX MNXR95256

5. N-acetyl-g-glutamyl-phosphate reductase, EC 1.2.1.38
   N-Acetyl-L-glutamate 5-semialdehyde + Nicotinamide adenine dinucleotide phosphate + Phosphate <=> N-Acetyl-L-glutamyl 5-phosphate + H+ + Nicotinamide adenine dinucleotide phosphate - reduced  (cytosol)
   Genes: k141_91_51
   Rhea 21588, 21589; KEGG R03443; MetaNetX MNXR95530

6. Acetylornithine transaminase, EC 2.6.1.11
   N2-Acetyl-L-ornithine + 2-Oxoglutarate <=> N-Acetyl-L-glutamate 5-semialdehyde + L-Glutamate  (cytosol)
   Genes: k141_91_50
   Rhea 18049, 18050; KEGG R02283; MetaNetX MNXR95388

7. N-acetylornithine deacetylase
   N-Acetyl-L-glutamate 5-semialdehyde + H2O => Acetate + L-Glutamate 5-semialdehyde  (cytosol)
   Genes: k141_53_23
   Rhea 30503, 30504; MetaNetX MNXR101860

8. L-glutamate 5-semialdehyde dehydratase (spontaneous)
   L-Glutamate 5-semialdehyde => 1-Pyrroline-5-carboxylate + H2O + H+  (cytosol)
   Genes: none (spontaneous)
   Rhea 28234, 28235; KEGG R03314; MetaNetX MNXR99897

9. Pyrroline-5-carboxylate reductase, EC 1.5.1.2
   1-Pyrroline-5-carboxylate + 2 H+ + Nicotinamide adenine dinucleotide phosphate - reduced => Nicotinamide adenine dinucleotide phosphate + L-Proline  (cytosol)
   Genes: k141_23_24
   Rhea 14109, 14110; KEGG R01251; MetaNetX MNXR102302

10. Pyrroline-5-carboxylate reductase(nadh), EC 1.5.1.2, 1.5.99.8
   1-Pyrroline-5-carboxylate + 2 H+ + Nicotinamide adenine dinucleotide - reduced => Nicotinamide adenine dinucleotide + L-Proline  (cytosol)
   Genes: k141_23_24 or k141_91_49
   Rhea 14105, 14106; KEGG R01248; MetaNetX MNXR102303

11. Ornithine transaminase, EC 2.6.1.13
   2-Oxoglutarate + Ornithine <=> L-Glutamate 5-semialdehyde + L-Glutamate  (cytosol)
   Genes: k141_91_50
   Rhea 25160, 25161; KEGG R00667; MetaNetX MNXR102220

12. Glutamate 5-kinase, EC 2.7.2.11
   ATP + L-Glutamate => ADP + L-Glutamate 5-phosphate  (cytosol)
   Genes: k141_62_1 or k141_91_3
   Rhea 14877, 14878; KEGG R00239; MetaNetX MNXR100277

13. Glutamate-5-semialdehyde dehydrogenase, EC 1.2.1.41
   L-Glutamate 5-phosphate + H+ + Nicotinamide adenine dinucleotide phosphate - reduced => L-Glutamate 5-semialdehyde + Nicotinamide adenine dinucleotide phosphate + Phosphate  (cytosol)
   Genes: k141_62_1
   Rhea 19541, 19542; KEGG R03313; MetaNetX MNXR99896

14. Glutamate 5 semialdehyde dehydrogenase, EC 1.2.1.41
   L-Glutamate 5-phosphate + H+ + Nicotinamide adenine dinucleotide - reduced => L-Glutamate 5-semialdehyde + Nicotinamide adenine dinucleotide + Phosphate  (cytosol)
   Genes: k141_62_1
   MetaNetX MNXR99898

15. Succinate-semialdehyde dehydrogenase (NAD), EC 1.2.1.16, 1.2.1.24
   H2O + Nicotinamide adenine dinucleotide + Succinic semialdehyde => 2 H+ + Nicotinamide adenine dinucleotide - reduced + Succinate  (cytosol)
   Genes: k141_63_13
   Rhea 13217, 13218; KEGG R00713; MetaNetX MNXR104540

16. Succinate-semialdehyde dehydrogenase (NADP), EC 1.2.1.16, 1.2.1.79
   H2O + Nicotinamide adenine dinucleotide phosphate + Succinic semialdehyde => 2 H+ + Nicotinamide adenine dinucleotide phosphate - reduced + Succinate  (cytosol)
   Genes: k141_63_13
   Rhea 13213, 13214; KEGG R00714; MetaNetX MNXR104541

17. Acetylornithine deacetylase, EC 3.5.1.14, 3.5.1.16
   N2-Acetyl-L-ornithine + H2O => Acetate + Ornithine  (cytosol)
   Genes: k141_53_23
   Rhea 15941, 15942; KEGG R00669; MetaNetX MNXR95377

18. Ornithine carbamoyltransferase, EC 2.1.3.3
   Carbamoyl phosphate + Ornithine <=> L-Citrulline + H+ + Phosphate  (cytosol)
   Genes: k141_62_2
   Rhea 19513, 19514; KEGG R01398; MetaNetX MNXR102137

19. Argininosuccinate synthase, EC 6.3.4.5
   L-Aspartate + ATP + L-Citrulline => AMP + N(omega)-(L-Arginino)succinate + H+ + Diphosphate  (cytosol)
   Genes: k141_91_17 or k141_91_52
   Rhea 10932, 10933; KEGG R01954; MetaNetX MNXR138060

20. Argininosuccinate lyase, EC 4.3.2.1
   N(omega)-(L-Arginino)succinate <=> L-Arginine + Fumarate  (cytosol)
   Genes: k141_91_17
   Rhea 24020, 24021; KEGG R01086; MetaNetX MNXR138059

21. Arginine decarboxylase, EC 4.1.1.19
   L-Arginine + H+ => Agmatine + CO2  (cytosol)
   Genes: k141_134_15
   Rhea 17641, 17642; KEGG R00566; MetaNetX MNXR95940

22. L Arginine pyruvate transaminase, EC 2.6.1.84
   L-Arginine + Pyruvate <=> 2-Oxoarginine + L-Alanine  (cytosol)
   Genes: k141_143_31
   Rhea 13833, 13834; KEGG R08197; MetaNetX MNXR96038

23. Aminopeptidase (pro-gly)
   H2O + L-Prolinylglycine => Glycine + L-Proline  (cytosol)
   Genes: k141_7_119 or k141_90_25
   Rhea 28799, 28800; MetaNetX MNXR95829

24. Arginine decarboxylase, EC 4.1.1.19
   L-Arginine + H+ => Agmatine + CO2  (periplasm)
   Genes: k141_134_15
   Rhea 17641, 17642; KEGG R00566; MetaNetX MNXR95940

25. Carbamoyl-phosphate synthase (glutamine-hydrolysing), EC 6.3.5.5
   2 ATP + L-Glutamine + H2O + Bicarbonate => 2 ADP + Carbamoyl phosphate + L-Glutamate + 2 H+ + Phosphate  (cytosol)
   Genes: k141_30_56 or k141_30_57 or (k141_112_21 and k141_30_57) or (k141_30_56 and k141_30_57)
   Rhea 18633, 18634; KEGG R00575; MetaNetX MNXR96485

26. L hydroxyproline reductase  NADP, EC 1.5.1.12, 1.5.1.2
   L 1 Pyrroline 3 hydroxy 5 carboxylate + 2 H+ + Nicotinamide adenine dinucleotide phosphate - reduced <=> Trans 4 Hydroxy L proline + Nicotinamide adenine dinucleotide phosphate  (cytosol)
   KEGG R03293; MetaNetX MNXR100699

27. 5-methylthioribose kinase, EC 2.7.1.100
   5-Methylthio-D-ribose + ATP => 5-Methylthio-5-deoxy-D-ribose 1-phosphate + ADP + H+  (cytosol)
   Rhea 22312, 22313; KEGG R04143; MetaNetX MNXR101760

28. 5-methylthioribose-1-phosphate isomerase, EC 5.3.1.23
   5-Methylthio-5-deoxy-D-ribose 1-phosphate <=> 5-Methylthio-5-deoxy-D-ribulose 1-phosphate  (cytosol)
   Rhea 19989, 19990; KEGG R04420; MetaNetX MNXR101759

29. 5-Methylthio-5-deoxy-D-ribulose 1-phosphate dehydratase, EC 4.2.1.109
   5-Methylthio-5-deoxy-D-ribulose 1-phosphate => 2,3-diketo-5-methylthio-1-phosphopentane + H2O  (cytosol)
   Rhea 15549, 15550; KEGG R07392; MetaNetX MNXR125830

30. PY5CCR
   L 1 Pyrroline 3 hydroxy 5 carboxylate + Nicotinamide adenine dinucleotide - reduced + 2 H+ => Trans 4 Hydroxy L proline + Nicotinamide adenine dinucleotide  (cytosol)
   Genes: k141_23_24

31. PY5CCR2
   L 1 Pyrroline 3 hydroxy 5 carboxylate + Nicotinamide adenine dinucleotide phosphate - reduced + 2 H+ => Trans 4 Hydroxy L proline + Nicotinamide adenine dinucleotide phosphate  (cytosol)
   Genes: k141_23_24

32. PY5CDHE
   L 1 Pyrroline 3 hydroxy 5 carboxylate + 2 H2O + Nicotinamide adenine dinucleotide phosphate => L erythro 4 Hydroxyglutamate + H+ + Nicotinamide adenine dinucleotide phosphate - reduced  (cytosol)

33. L erythro 4 Hydroxyglutamate2 oxoglutarate aminotransferase, EC 2.6.1.23
   2-Oxoglutarate + L erythro 4 Hydroxyglutamate => 4 Hydroxy 2 oxoglutarate + L-Glutamate  (cytosol)
   Genes: k141_143_31 or k141_38_7
   MetaNetX MNXR97908

Genes: k141_65_94, k141_91_50, k141_63_13, k141_134_16, k141_38_4, k141_53_23, k141_91_51, k141_7_119, k141_90_25, k141_134_15, k141_91_17, k141_91_52, k141_143_31, k141_30_56, k141_30_57, k141_112_21, k141_38_7, k141_62_1, k141_91_3, k141_62_2, k141_23_24, k141_91_49